Ascorbate and aldarate metabolism in Escherichia coli 8 0566
Subsystem of AGORA2 Escherichia coli 8 0566, a genome-scale metabolic model of Escherichia coli 8 0566, version 2.01. It holds 7 reactions and 12 genes.

- 2-Dehydro-3-deoxy-L-pentonate -> 2,5-Dioxopentanoate + H2O in the cytosol. 2-Dehydro-3-deoxy-L-arabinonate hydro-lyase (EC 4.2.1.43), encoded by BE82_RS11925 or WP_000169624.1 or BE82_RS11825 or WP_000048190.1. MetaNetX MNXR7131.
- L-ascorbate-6-phosphate + H2O -> 3-keto-L-gulonate-6-phosphate + H+ in the cytosol. L-ascorbate 6-phosphate lactonase (EC 3.1.1.-), encoded by BE82_RS01035. MetaNetX MNXR68413.
- D-Galactarate -> 5-Dehydro-4-deoxy-D-glucarate + H2O in the cytosol. galactarate dehydratase (EC 4.2.1.42), encoded by (WP_001273753.1 or BE82_RS06260) or (BE82_RS02955 or WP_001226601.1). MetaNetX MNXR2498.
- 5-Dehydro-4-deoxy-D-glucarate -> 2-Hydroxy-3-oxopropanoate + Pyruvate in the cytosol. 5-dehydro-4-deoxyglucarate aldolase (EC 4.1.2.20), encoded by BE82_RS06270. MetaNetX MNXR2674.
- 2-Hydroxy-3-oxopropanoate + Pyruvate <-> 2-Dehydro-3-deoxy-D-glucarate in the cytosol. 2-dehydro-3-deoxyglucarate aldolase (EC 4.1.2.20), encoded by BE82_RS06270. MetaNetX MNXR6097.
- D-glucarate(2-) -> 5-Dehydro-4-deoxy-D-glucarate + H2O in the cytosol. glucarate dehydratase (EC 4.2.1.40), encoded by WP_000098255.1 or BE82_RS07910. MetaNetX MNXR2675.
- D-glucarate(2-) -> 2-Dehydro-3-deoxy-D-glucarate + H2O in the cytosol. D-glucarate hydro-lyase (EC 4.2.1.40), encoded by WP_000098255.1 or BE82_RS07910. MetaNetX MNXR17798.